AGORA2 Salmonella enterica subsp enterica serovar Agona str 15 H 03: Terpenoid backbone biosynthesis
Organism: Salmonella enterica subsp enterica serovar Agona str 15 H 03
19 reactions and 18 genes.

reaction | equation | compartment | EC | gene rule | PMID
DXPS: 1-deoxy-D-xylulose 5-phosphate synthase | Glyceraldehyde 3-phosphate + H+ + Pyruvate => CO2 + 1-deoxy-D-xylulose 5-phosphate | cytosol | 4.1.3.37 | 1265680.3.721.peg | -
DXPRIr: 1-deoxy-D-xylulose reductoisomerase, reversible | 1-deoxy-D-xylulose 5-phosphate + H+ + NADPH <=> 2-C-methyl-D-erythritol 4-phosphate + NADP+ | cytosol | 1.1.1.267 | SA15_RS26170 or WP_000811905.1 | -
MEPCT: 2-C-methyl-D-erythritol 4-phosphate cytidylyltransferase | 2-C-methyl-D-erythritol 4-phosphate + CTP + H+ => 4-(cytidine 5-diphospho)-2-C-methyl-D-erythritol + Diphosphate | cytosol | 2.7.7.60 | SA15_RS06915 or WP_000741640.1 | -
CDPMEK: 4-(cytidine 5-diphospho)-2-C-methyl-D-erythritol kinase | 4-(cytidine 5-diphospho)-2-C-methyl-D-erythritol + ATP => 2-phospho-4-(cytidine 5-diphospho)-2-C-methyl-D-erythritol + ADP + H+ | cytosol | 2.7.1.148 | SA15_RS15790 | -
MECDPS: 2-C-methyl-D-erythritol 2,4-cyclodiphosphate synthase | 2-phospho-4-(cytidine 5-diphospho)-2-C-methyl-D-erythritol => 2-C-methyl-D-erythritol 2,4-cyclodiphosphate + CMP | cytosol | 4.6.1.12 | SA15_RS06910 or WP_001219244.1 | -
MECDPDH2: 2C-methyl-D-erythritol 2,4 cyclodiphosphate dehydratase | 2-C-methyl-D-erythritol 2,4-cyclodiphosphate + NADH => 1-hydroxy-2-methyl-2-(E)-butenyl 4-diphosphate + H2O + NAD+ | cytosol | 1.17.7.1 | SA15_RS13355 | -
DMPPS: 1-hydroxy-2-methyl-2-(E)-butenyl 4-diphosphate reductase (dmpp) | 1-hydroxy-2-methyl-2-(E)-butenyl 4-diphosphate + H+ + NADH => Dimethylallyl diphosphate + H2O + NAD+ | cytosol | 1.17.1.2 | SA15_RS24070 or WP_001166428.1 | -
DMADPMAT: Dimethylallyl-diphosphate:aspulvinone-E dimethylallyltransferase | Aspulvinone E + 2 Dimethylallyl diphosphate <=> Aspulvinone H + 2 Diphosphate | cytosol | - | SA15_RS16100 | -
DMPPS2r: 4-hydroxy-3-methylbut-2-enyl diphosphate reductase (NADP), reversible | 1-hydroxy-2-methyl-2-(E)-butenyl 4-diphosphate + H+ + NADPH <=> Dimethylallyl diphosphate + H2O + NADP+ | cytosol | 1.17.1.2 | SA15_RS24070 or WP_001166428.1 | -
LCNGDMAT: dimethylallyl-diphosphate:leachianone-G 2-dimethylallyltransferase | Dimethylallyl diphosphate + Leachianone G <=> Diphosphate + Sophoraflavanone G | cytosol | - | SA15_RS26500 | -
NGNDMAT: dimethylallyl-diphosphate:naringenin 8-dimethylallyltransferase | Dimethylallyl diphosphate + Naringenin <=> Flavaprenin + Diphosphate | cytosol | - | WP_000139636.1 or SA15_RS21980 | -
IPDPS: 1-hydroxy-2-methyl-2-(E)-butenyl 4-diphosphate reductase (ipdp) | 1-hydroxy-2-methyl-2-(E)-butenyl 4-diphosphate + H+ + NADH => H2O + Isopentenyl diphosphate + NAD+ | cytosol | 1.17.1.2 | SA15_RS24070 or WP_001166428.1 | -
GGTT: geranylgeranyltranstransferase | 2-trans,6-trans,10-trans-geranylgeranyl diphosphate(3-) + Isopentenyl diphosphate => all-trans-Pentaprenyl diphosphate + Diphosphate | cytosol | 2.5.1.81 | WP_001047354.1 or SA15_RS14380 | -
PPTT: trans-pentaprenyltranstransferase | Isopentenyl diphosphate + all-trans-Pentaprenyl diphosphate => all-trans-Hexaprenyl diphosphate + Diphosphate | cytosol | 2.5.1.90 | WP_001047354.1 or SA15_RS14380 | -
HEXTT: trans-hexaprenyltranstransferase | all-trans-Hexaprenyl diphosphate + Isopentenyl diphosphate => all-trans-Heptaprenyl diphosphate + Diphosphate | cytosol | 2.5.1.30 | WP_001047354.1 or SA15_RS14380 | -
HETT: all-trans-Heptaprenyltransferase | all-trans-Heptaprenyl diphosphate + Isopentenyl diphosphate => all-trans-Octaprenyl diphosphate + Diphosphate | cytosol | 2.5.1.90 | WP_001047354.1 or SA15_RS14380 | -
IPDPS2: isopentenyl-diphosphateNAD(P)+ oxidoreductase | 1-hydroxy-2-methyl-2-(E)-butenyl 4-diphosphate + H+ + NADPH => H2O + Isopentenyl diphosphate + NADP+ | cytosol | 1.17.1.2 | SA15_RS24070 or WP_001166428.1 | -
PCYSOR: S-prenyl-L-cysteine:oxygen oxidoreductase | H2O + O2 + Prenyl-L-cysteine => L-cysteine + Hydrogen peroxide + Prenal | cytosol | - | WP_000051466.1 | -
SDPNPT: solanesyl-diphosphate:4-hydroxybenzoate nonaprenyltransferase | 4-hydroxybenzoate + all-trans-Nonaprenyl diphosphate; solanesyl diphosphate <=> Nonaprenyl-4-hydroxybenzoate + Diphosphate | cytosol | - | SA15_RS16100 | -